ArabidopsisJuvenileLeafModel (emilpaulitz/PCM): Chlorophyll a biosynthesis II
Organism: Arabidopsis thaliana
4 reactions and 2 genes.

- chlorophyllide a + geranylgeranyl diphosphate <-> diphosphate + geranylgeranyl-chlorophyll a in the plastid. RXN-7663 (EC 2.5.1.-), encoded by G4 [AT3G51820].
- geranylgeranyl-chlorophyll a + H+ + NADPH <-> dihydrogeranylgeranyl-chlorophyll a + NADP+ in the plastid. RXN-7664 (EC 1.3.1.-), encoded by AT1G74470.
- dihydrogeranylgeranyl-chlorophyll a + H+ + NADPH <-> tetrahydrogeranylgeranyl-chlorophyll a + NADP+ in the plastid. RXN-7665 (EC 1.3.1.-), encoded by AT1G74470.
- tetrahydrogeranylgeranyl-chlorophyll a + H+ + NADPH <-> chlorophyll a + NADP+ in the plastid. RXN-7666 (EC 1.3.1.-), encoded by AT1G74470.